KBase model GCF_000757825.1: beta-Alanine metabolism
Organism: Cedecea neteri
5 reactions and 8 genes.
The model file names no subsystems; reactions are grouped by the subsystem or pathway that their identifiers have in BiGG, VMH, KEGG or MetaCyc, so a group may be only a fragment of its pathway.

1. 3-Oxopropanoate:NAD+ oxidoreductase (decarboxylating, CoA-acetylating) (rxn00501_c0), EC 1.2.1.18, 1.2.1.27
   NAD + CoA + 3-Oxopropanoate <-> NADH + CO2 + Acetyl-CoA  (cytosol)
   Genes: JT31_RS15365
   KEGG R00705

2. 3-Hydroxypropionyl-CoA hydro-lyase (rxn02181_c0), EC 4.2.1.116, 4.2.1.17
   3-Hydroxypropanoyl-CoA <-> H2O + Acrylyl-CoA  (cytosol)
   Genes: JT31_RS18850 and JT31_RS22025 and JT31_RS11160
   KEGG R03045

3. L-aspartate 1-carboxy-lyase (beta-alanine-forming) (rxn00346_c0), EC 4.1.1.11, 4.1.1.15
   L-Aspartate + H+ -> CO2 + beta-Alanine  (cytosol)
   Genes: JT31_RS08370
   KEGG R00489

4. 3-aminopropanal:NAD+ oxidoreductase (rxn00653_c0), EC 1.2.1.-, 1.2.1.19, 1.2.1.3
   NADH + 2 H+ + beta-Alanine <-> H2O + NAD + 3-Aminopropanal  (cytosol)
   Genes: JT31_RS15615 and JT31_RS01600
   KEGG R00904

5. (R)-Pantoate:beta-alanine ligase (AMP-forming) (rxn01791_c0), EC 6.3.2.1
   ATP + beta-Alanine + Pantoate -> PPi + AMP + 2 H+ + PAN  (cytosol)
   Genes: JT31_RS08365
   KEGG R02473